Propanoate metabolism in Campylobacter jejuni subsp jejuni 84 25
Subsystem of AGORA2 Campylobacter jejuni subsp jejuni 84 25, a genome-scale metabolic model of Campylobacter jejuni subsp jejuni 84 25, version 2.01. It holds 8 reactions and 13 genes.

1. 2-Hydroxybutyrate:NAD+ Oxidoreductase, EC 1.1.1.27
   2-Hydroxybutyrate + NAD+ <-> 2-Oxobutanoate + H+ + NADH  (cytosol)
   Genes: WP_002858359.1 or CJJ8425_RS05665
   Rhea 36374; KEGG R01000; MetaNetX MNXR94796

2. ATP:branched-chain-fatty-acid 1-phosphotransferase
   ATP + H+ + Isobutyrate, 2-Methylpropanoate <-> 2-Methylpropanoyl phosphate + ADP  (cytosol)
   Genes: WP_002852266.1

3. 3-Oxopropanoate:NADP+ oxidoreductase (decarboxylating, CoA-acetylating)
   CoA + 3-oxopropanoate + NADP+ <-> H+ + Malonyl-CoA + NADPH  (cytosol)
   Genes: WP_002852931.1 or CJJ8425_RS04975
   MetaNetX MNXR8994

4. Malonyl CoA pyruvate carboxytransferase
   Malonyl-CoA + Pyruvate <-> Acetyl-CoA + Oxaloacetate  (cytosol)
   Genes: WP_002852714.1 or CJJ8425_RS05345
   MetaNetX MNXR14578

5. S 2 Methyl 3 oxopropanoyl CoA pyruvate carboxyltransferase
   (S)-methylmalonyl-CoA(5-) + Pyruvate <-> Oxaloacetate + Propanoyl-CoA  (cytosol)
   Genes: WP_002852714.1 or CJJ8425_RS05345
   MetaNetX MNXR84576

6. Phosphate acetyltransferase, EC 2.3.1.8
   phosphate + Propanoyl-CoA -> CoA + Propanoyl phosphate  (cytosol)
   Genes: WP_002858635.1 or CJJ8425_RS04140
   MetaNetX MNXR4501

7. Propionate kinase, EC 2.7.2.1
   ADP + Propanoyl phosphate <-> ATP + Propionate  (cytosol)
   Genes: CJJ8425_RS04145 or WP_002852136.1
   MetaNetX MNXR4375

8. Acetate Coenzyme A Ligase (ADP-Forming), EC 6.2.1.13
   ATP + CoA + Propionate -> ADP + phosphate + Propanoyl-CoA  (cytosol)
   Genes: (WP_002851288.1 or CJJ8425_RS07680) and unknown gene
   MetaNetX MNXR95221